One subsystem of output_orthofinder_from_IAI1 (PaulineGHG/aucomana), a genome-scale metabolic model of an organism or community that the file does not name: 3 reactions and 7 genes.

1. pyruvate formate-lyase 4/2-ketobutyrate formate-lyase
   2-oxobutanoate + CoA -> propanoyl-CoA + formate  (cytosol)
   Genes: SF3154

2. propionate kinase/acetate kinase C, anaerobic
   propanoate + ATP <-> propanoyl phosphate + ADP  (cytosol)
   Genes: (SF2372) or (SF3155) or (SF1859)

3. catabolic threonine dehydratase, PLP-dependent
   L-threonine -> (2Z)-2-aminobut-2-enoate + H2O + H+  (cytosol)
   Genes: (SF3847) or (SF3157) or (SF3152)

Genes: SF3154, SF2372, SF3155, SF1859, SF3847, SF3157, SF3152

Subsystem: L-threonine degradation I